Transport, extracellular in Lactobacillus paracasei subsp paracasei Lpp120 (part 2 of 2)
Subsystem of AGORA2 Lactobacillus paracasei subsp paracasei Lpp120, a genome-scale metabolic model of Lactobacillus paracasei subsp paracasei Lpp120, version 2.01. It holds 162 reactions and 149 genes.
Reactions are grouped by the subsystem they have in other AGORA2 strains.

73. Glycyl-L-tyrosine transport via ABC system
   ATP [cytoplasm] + Glycyl-L-tyrosine [extracellular] + Water [cytoplasm] -> ADP [cytoplasm] + Glycyl-L-tyrosine [cytoplasm] + proton [cytoplasm] + hydrogenphosphate [cytoplasm]
   Genes: LPP120_RS06215 or LPP120_RS04670 or LPP120_RS08890 or LPP120_RS08875 or LPP120_RS04660 or LPP120_RS06205 or LPP120_RS04675 or LPP120_RS08885 or LPP120_RS06210 or LPP120_RS11015 or LPP120_RS06195 or LPP120_RS0112580 or LPP120_RS08865 or LPP120_RS04655 or LPP120_RS03740 or LPP120_RS03535
   MetaNetX MNXR29611

74. Glycine Reversible Transport via Proton Symport
   Glycine [extracellular] + proton [extracellular] <-> Glycine [cytoplasm] + proton [cytoplasm]
   Genes: 1256223.3.2276_7.peg
   MetaNetX MNXR100368

75. H2O Transport via Diffusion
   Water [extracellular] <-> Water [cytoplasm]
   MetaNetX MNXR98641

76. Heme transport via ABC system, EC 3.6.3.41
   ATP [cytoplasm] + Water [cytoplasm] + Protoheme [extracellular] -> ADP [cytoplasm] + proton [cytoplasm] + Protoheme [cytoplasm] + hydrogenphosphate [cytoplasm]
   MetaNetX MNXR76153

77. hexanesulfonate transport via ABC system
   ATP [cytoplasm] + Water [cytoplasm] + hexanesulfonate [extracellular] -> ADP [cytoplasm] + proton [cytoplasm] + hexanesulfonate [cytoplasm] + hydrogenphosphate [cytoplasm]
   Genes: LPP120_RS11985 and unknown gene and LPP120_RS11990
   MetaNetX MNXR79916

78. Mercury (Hg+2) ABC transporter
   ATP [cytoplasm] + Water [cytoplasm] + Hg2+ [cytoplasm] -> ADP [cytoplasm] + proton [cytoplasm] + Hg2+ [extracellular] + hydrogenphosphate [cytoplasm]
   Genes: LPP120_RS10590 or LPP120_RS09190 or LPP120_RS00390 or LPP120_RS11810
   MetaNetX MNXR2956

79. Transport of L-Histidine by Y+ Transporter
   L-histidine [cytoplasm] <-> L-histidine [extracellular]
   Genes: 1256223.3.1869_16.peg

80. L-isoleucine transport via ABC system
   ATP [cytoplasm] + Water [cytoplasm] + L-isoleucine [extracellular] -> ADP [cytoplasm] + proton [cytoplasm] + L-isoleucine [cytoplasm] + hydrogenphosphate [cytoplasm]
   Genes: 1256223.3.611_22.peg or 1256223.3.612_23.peg or 1256223.3.613_26.peg or 1256223.3.614_25.peg or 1256223.3.615_24.peg
   MetaNetX MNXR3094

81. L-isoleucine reversible transport via proton symport
   proton [extracellular] + L-isoleucine [extracellular] <-> proton [cytoplasm] + L-isoleucine [cytoplasm]
   Genes: LPP120_RS06740 or LPP120_RS09625
   MetaNetX MNXR3095

82. Transport of L-Isoleucine  via Sodium Symport
   L-isoleucine [extracellular] + Sodium [extracellular] -> L-isoleucine [cytoplasm] + Sodium [cytoplasm]
   Genes: 1256223.3.1221_27.peg or 1256223.3.559_27.peg
   MetaNetX MNXR100823

83. Transport of Inositol via Proton Symport, EC 2.6.1.42
   proton [extracellular] + myo-inositol [extracellular] <-> proton [cytoplasm] + myo-inositol [cytoplasm]
   Genes: LPP120_RS00455
   MetaNetX MNXR3112

84. Inulin import through ABC transport system
   ATP [cytoplasm] + Water [cytoplasm] + Chicory inulin [extracellular] -> ADP [cytoplasm] + proton [cytoplasm] + Chicory inulin [cytoplasm] + hydrogenphosphate [cytoplasm]

85. isethionate transport via ABC system
   ATP [cytoplasm] + Water [cytoplasm] + Isethionic acid [extracellular] -> ADP [cytoplasm] + proton [cytoplasm] + Isethionic acid [cytoplasm] + hydrogenphosphate [cytoplasm]
   Genes: LPP120_RS11985 and unknown gene and LPP120_RS11990
   MetaNetX MNXR3136

86. L-cysteate transport via ABC system
   L-cysteate(1-) [extracellular] + ATP [cytoplasm] + Water [cytoplasm] -> L-cysteate(1-) [cytoplasm] + ADP [cytoplasm] + proton [cytoplasm] + hydrogenphosphate [cytoplasm]
   Genes: LPP120_RS11990 and unknown gene and LPP120_RS11985
   MetaNetX MNXR27800

87. L-leucine transport via ABC system
   ATP [cytoplasm] + Water [cytoplasm] + L-leucine [extracellular] -> ADP [cytoplasm] + proton [cytoplasm] + L-leucine [cytoplasm] + hydrogenphosphate [cytoplasm]
   Genes: 1256223.3.611_22.peg or 1256223.3.612_23.peg or 1256223.3.613_26.peg or 1256223.3.614_25.peg or 1256223.3.615_24.peg
   MetaNetX MNXR3222

88. L-leucine reversible transport via proton symport
   proton [extracellular] + L-leucine [extracellular] <-> proton [cytoplasm] + L-leucine [cytoplasm]
   Genes: LPP120_RS06740 or LPP120_RS09625
   MetaNetX MNXR3223

89. Transport of L-Leucine via Sodium Symport
   L-leucine [extracellular] + Sodium [extracellular] -> L-leucine [cytoplasm] + Sodium [cytoplasm]
   Genes: 1256223.3.1221_27.peg or 1256223.3.559_27.peg
   MetaNetX MNXR101056

90. L-lysine reversible transport via proton symport
   proton [extracellular] + L-lysine [extracellular] <-> proton [cytoplasm] + L-lysine [cytoplasm]
   Genes: 1256223.3.703_25.peg
   MetaNetX MNXR3355

91. L-Lactate Reversible Transport via Proton Symport
   proton [extracellular] + L-lactate [extracellular] <-> proton [cytoplasm] + L-lactate [cytoplasm]
   MetaNetX MNXR101277

92. maltohexaose transport via ABC system
   ATP [cytoplasm] + Water [cytoplasm] + Maltohexaose [extracellular] -> ADP [cytoplasm] + proton [cytoplasm] + Maltohexaose [cytoplasm] + hydrogenphosphate [cytoplasm]
   Genes: LPP120_RS06860 or LPP120_RS06865 or LPP120_RS02085 or LPP120_RS06855
   MetaNetX MNXR55687

93. Maltotriose transport via ABC system, EC 3.6.3
   ATP [cytoplasm] + Water [cytoplasm] + maltotriose [extracellular] -> ADP [cytoplasm] + proton [cytoplasm] + maltotriose [cytoplasm] + hydrogenphosphate [cytoplasm]
   Genes: LPP120_RS06860 and LPP120_RS06855 and LPP120_RS06865 and LPP120_RS02085
   MetaNetX MNXR55689

94. maltose transport via ABC system, EC 3.6.3.19
   ATP [cytoplasm] + Water [cytoplasm] + Maltose [extracellular] -> ADP [cytoplasm] + proton [cytoplasm] + Maltose [cytoplasm] + hydrogenphosphate [cytoplasm]
   Genes: LPP120_RS02085 or LPP120_RS06845 or LPP120_RS02085 or (LPP120_RS06860 and LPP120_RS06855 and LPP120_RS06865)
   MetaNetX MNXR3403

95. maltose transport via PEP:Pyr PTS
   Maltose [extracellular] + Phosphoenolpyruvate [cytoplasm] -> Maltose 6-phosphate [cytoplasm] + Pyruvate [cytoplasm]
   Genes: unknown genes and LPP120_RS00460 and unknown gene
   MetaNetX MNXR3404

96. mannotriose transport via ABC transporter
   ATP [cytoplasm] + Water [cytoplasm] + mannotriose (beta-1,4) [extracellular] -> ADP [cytoplasm] + proton [cytoplasm] + mannotriose (beta-1,4) [cytoplasm] + hydrogenphosphate [cytoplasm]

97. D-mannose transport via PEP:Pyr PTS
   D-Mannose [extracellular] + Phosphoenolpyruvate [cytoplasm] -> D-Mannose 6-phosphate [cytoplasm] + Pyruvate [cytoplasm]
   Genes: LPP120_RS09055 or LPP120_RS09235 or (unknown gene and LPP120_RS00460 and (LPP120_RS09045 or LPP120_RS09225) and LPP120_RS09050 and (LPP120_RS09045 or LPP120_RS09225 or LPP120_RS10725))
   MetaNetX MNXR3429

98. Melibiose transport in via symport, reversible
   proton [extracellular] + Melibiose [extracellular] <-> proton [cytoplasm] + Melibiose [cytoplasm]
   Genes: LPP120_RS09245 or LPP120_RS01865
   MetaNetX MNXR3479

99. L-methionyl-L-alanine transport via ABC system
   ATP [cytoplasm] + Water [cytoplasm] + L-methionyl-L-alanine [extracellular] -> ADP [cytoplasm] + proton [cytoplasm] + L-methionyl-L-alanine [cytoplasm] + hydrogenphosphate [cytoplasm]
   Genes: LPP120_RS04670 or LPP120_RS08890 or LPP120_RS06215 or LPP120_RS04660 or LPP120_RS08875 or LPP120_RS06205 or LPP120_RS06210 or LPP120_RS08885 or LPP120_RS04675 or LPP120_RS03535 or LPP120_RS03740 or LPP120_RS04655 or LPP120_RS06195 or LPP120_RS08865 or LPP120_RS0112580 or LPP120_RS11015
   MetaNetX MNXR79907

100. D-methionine transport via ABC system
   ATP [cytoplasm] + Water [cytoplasm] + D-Methionine [extracellular] -> ADP [cytoplasm] + proton [cytoplasm] + D-Methionine [cytoplasm] + hydrogenphosphate [cytoplasm]
   Genes: unknown gene and (LPP120_RS01500 or LPP120_RS10700 or LPP120_RS01495) and LPP120_RS01485
   MetaNetX MNXR3489

101. L-methionine S-oxide transport via ABC system
   ATP [cytoplasm] + Water [cytoplasm] + L-Methionine Sulfoxide [extracellular] -> ADP [cytoplasm] + proton [cytoplasm] + L-Methionine Sulfoxide [cytoplasm] + hydrogenphosphate [cytoplasm]
   Genes: (LPP120_RS01500 or LPP120_RS10700 or LPP120_RS01495) and LPP120_RS01485 and unknown gene
   MetaNetX MNXR3496

102. L-methionine R-oxide transport via ABC system
   ATP [cytoplasm] + Water [cytoplasm] + L-methionine-R-sulfoxide [extracellular] -> ADP [cytoplasm] + proton [cytoplasm] + L-methionine-R-sulfoxide [cytoplasm] + hydrogenphosphate [cytoplasm]
   Genes: unknown gene and (LPP120_RS01495 or LPP120_RS10700 or LPP120_RS01500) and LPP120_RS01485
   MetaNetX MNXR27805

103. L-methionine transport via ABC system
   ATP [cytoplasm] + Water [cytoplasm] + L-methionine [extracellular] -> ADP [cytoplasm] + proton [cytoplasm] + L-methionine [cytoplasm] + hydrogenphosphate [cytoplasm]
   Genes: 1256223.3.100_23.peg or 1256223.3.2452_25.peg or 1256223.3.2453_25.peg or 1256223.3.2454_23.peg or 1256223.3.2455_24.peg or 1256223.3.302_25.peg
   MetaNetX MNXR3503

104. Menaquinone secretion (menaquinone 7)
   Menaquinone 7 [extracellular] -> Menaquinone 7 [cytoplasm]
   MetaNetX MNXR80882

105. mannitol transport via PEP:Pyr PTS
   D-Mannitol [extracellular] + Phosphoenolpyruvate [cytoplasm] -> D-Mannitol 1-phosphate [cytoplasm] + Pyruvate [cytoplasm]
   Genes: LPP120_RS05680 and unknown gene and LPP120_RS05670 and LPP120_RS05680 and LPP120_RS00460
   MetaNetX MNXR38088

106. manganese transport via ABC system, EC 3.6.3.35
   ATP [cytoplasm] + Water [cytoplasm] + Mn2+ [extracellular] -> ADP [cytoplasm] + proton [cytoplasm] + Mn2+ [cytoplasm] + hydrogenphosphate [cytoplasm]
   Genes: LPP120_RS06365 and LPP120_RS06370 and LPP120_RS06375 and unknown gene
   MetaNetX MNXR19986

107. manganese transport in via proton symport
   proton [extracellular] + Mn2+ [extracellular] -> proton [cytoplasm] + Mn2+ [cytoplasm]
   Genes: LPP120_RS00255 or LPP120_RS06325 or LPP120_RS02750 or LPP120_RS11230
   MetaNetX MNXR69476

108. MOPS transport via ABC system
   ATP [cytoplasm] + Water [cytoplasm] + 3-(n-Morpholino)Propanesulfonic Acid [extracellular] -> ADP [cytoplasm] + proton [cytoplasm] + 3-(n-Morpholino)Propanesulfonic Acid [cytoplasm] + hydrogenphosphate [cytoplasm]
   Genes: LPP120_RS11985 and unknown gene and LPP120_RS11990
   MetaNetX MNXR79918

109. methanesulfonate transport via ABC system (periplasm)
   ATP [cytoplasm] + Water [cytoplasm] + methanesulfonate [extracellular] -> ADP [cytoplasm] + proton [cytoplasm] + methanesulfonate [cytoplasm] + hydrogenphosphate [cytoplasm]
   Genes: LPP120_RS11985 and LPP120_RS11990 and unknown gene
   MetaNetX MNXR3635

110. Transport of Thf, Extracellular
   5-Methyltetrahydrofolate [cytoplasm] -> 5-Methyltetrahydrofolate [extracellular]

111. Nicotinic acid transport by proton symport reversible
   proton [cytoplasm] + Nicotinate [cytoplasm] <-> proton [extracellular] + Nicotinate [extracellular]

112. Nicotinamide transport by proton symport reversible
   proton [cytoplasm] + Nicotinamide [cytoplasm] <-> proton [extracellular] + Nicotinamide [extracellular]
   MetaNetX MNXR29121

113. Transport of Ammonium ion, EC 3.2.1.18
   Ammonium [extracellular] <-> Ammonium [cytoplasm]
   MetaNetX MNXR82602

114. O2 transport in via diffusion
   O2 [extracellular] -> O2 [cytoplasm]

115. Octadecanoate transport via proton symport
   proton [extracellular] + octadecanoate (n-C18:0) [extracellular] -> proton [cytoplasm] + octadecanoate (n-C18:0) [cytoplasm]
   MetaNetX MNXR3943

116. Lead (Pb+2) ABC transporter
   ATP [cytoplasm] + Water [cytoplasm] + Lead [cytoplasm] -> ADP [cytoplasm] + proton [cytoplasm] + Lead [extracellular] + hydrogenphosphate [cytoplasm]
   Genes: LPP120_RS10590 or LPP120_RS09190 or LPP120_RS00390 or LPP120_RS11810
   MetaNetX MNXR94339

117. L-phenylalanine reversible transport via proton symport
   proton [extracellular] + L-phenylalanine [extracellular] <-> proton [cytoplasm] + L-phenylalanine [cytoplasm]
   MetaNetX MNXR29122

118. phosphate transport via ABC system, EC 3.6.3.27
   ATP [cytoplasm] + Water [cytoplasm] + hydrogenphosphate [extracellular] -> ADP [cytoplasm] + proton [cytoplasm] + 2 hydrogenphosphate [cytoplasm]
   Genes: LPP120_RS07630 and (LPP120_RS03245 or LPP120_RS07625) and LPP120_RS07635 and (LPP120_RS07640 or LPP120_RS07645)
   MetaNetX MNXR4293

119. Pantothenate transport via ECF transporter
   ATP [cytoplasm] + Water [cytoplasm] + (R)-Pantothenate [extracellular] -> ADP [cytoplasm] + proton [cytoplasm] + hydrogenphosphate [cytoplasm] + (R)-Pantothenate [cytoplasm]

120. L-proline transport via ABC system
   ATP [cytoplasm] + Water [cytoplasm] + L-proline [extracellular] -> ADP [cytoplasm] + proton [cytoplasm] + hydrogenphosphate [cytoplasm] + L-proline [cytoplasm]
   Genes: LPP120_RS00055 or LPP120_RS00050
   MetaNetX MNXR4453

121. Putrescine-ABC transport, EC 3.6.3.31
   ATP [cytoplasm] + Water [cytoplasm] + Putrescine [extracellular] -> ADP [cytoplasm] + proton [cytoplasm] + hydrogenphosphate [cytoplasm] + Putrescine [cytoplasm]
   Genes: unknown genes and LPP120_RS02155 and LPP120_RS02160 and LPP120_RS02165 and LPP120_RS02170 and unknown gene
   MetaNetX MNXR29076

122. Pyridoxamine transport via ECF transporter
   ATP [cytoplasm] + Water [cytoplasm] + Pyridoxamine [extracellular] -> ADP [cytoplasm] + proton [cytoplasm] + hydrogenphosphate [cytoplasm] + Pyridoxamine [cytoplasm]

123. Pyridoxine transport via ECF transporter
   ATP [cytoplasm] + Water [cytoplasm] + Pyridoxine [extracellular] -> ADP [cytoplasm] + proton [cytoplasm] + hydrogenphosphate [cytoplasm] + Pyridoxine [cytoplasm]
   Genes: 1256223.3.1891_17.peg or 1256223.3.1892_17.peg

124. Pyridoxal transport via ECF transporter
   ATP [cytoplasm] + Water [cytoplasm] + Pyridoxal [extracellular] -> ADP [cytoplasm] + proton [cytoplasm] + hydrogenphosphate [cytoplasm] + Pyridoxal [cytoplasm]

125. Ubiquinone-8 uptake via ABC transporter
   ATP [cytoplasm] + Water [cytoplasm] + Ubiquinone-8 [extracellular] -> ADP [cytoplasm] + proton [cytoplasm] + hydrogenphosphate [cytoplasm] + Ubiquinone-8 [cytoplasm]

126. riboflavin transport in via proton symport reversible
   proton [extracellular] + Riboflavin [extracellular] <-> proton [cytoplasm] + Riboflavin [cytoplasm]
   MetaNetX MNXR4624

127. Riboflavin Transport (ATP Dependent)
   ATP [cytoplasm] + Water [cytoplasm] + Riboflavin [extracellular] -> ADP [cytoplasm] + proton [cytoplasm] + hydrogenphosphate [cytoplasm] + Riboflavin [cytoplasm]
   Genes: 1256223.3.2137.peg
   MetaNetX MNXR104031

128. D-ribose transport via ABC system, EC 3.6.3.17
   ATP [cytoplasm] + Water [cytoplasm] + D-ribose [extracellular] -> ADP [cytoplasm] + proton [cytoplasm] + hydrogenphosphate [cytoplasm] + D-ribose [cytoplasm]
   MetaNetX MNXR69860

129. salicin transport via PEP:Pyr PTS
   Phosphoenolpyruvate [cytoplasm] + Salicin [extracellular] -> Pyruvate [cytoplasm] + Salicin 6-phosphate [cytoplasm]
   Genes: (LPP120_RS07865 or LPP120_RS01830) and (LPP120_RS01830 or LPP120_RS07865) and unknown gene and (LPP120_RS01830 or LPP120_RS07865) and LPP120_RS00460
   MetaNetX MNXR55898

130. D sorbitol transport via PEPPyr PTS
   Phosphoenolpyruvate [cytoplasm] + D-glucitol [extracellular] -> Pyruvate [cytoplasm] + D-Sorbitol 6-phosphate [cytoplasm]
   Genes: unknown genes and LPP120_RS00460
   MetaNetX MNXR4785

131. L-serine reversible transport via proton symport
   proton [extracellular] + L-serine [extracellular] <-> proton [cytoplasm] + L-serine [cytoplasm]
   Genes: LPP120_RS02275
   MetaNetX MNXR104352

132. Siroheme transport via ABC system
   ATP [cytoplasm] + Water [cytoplasm] + Siroheme [extracellular] -> ADP [cytoplasm] + proton [cytoplasm] + hydrogenphosphate [cytoplasm] + Siroheme [cytoplasm]

133. sulfate transport in via proton symport
   proton [extracellular] + sulfate [extracellular] <-> proton [cytoplasm] + sulfate [cytoplasm]
   MetaNetX MNXR4870

134. spermidine transport via ABC system, EC 3.6.3.31
   ATP [cytoplasm] + Water [cytoplasm] + Spermidine [extracellular] -> ADP [cytoplasm] + proton [cytoplasm] + hydrogenphosphate [cytoplasm] + Spermidine [cytoplasm]
   Genes: unknown gene and LPP120_RS02170 and LPP120_RS02165 and LPP120_RS02160 and unknown gene and LPP120_RS02155 and unknown gene
   MetaNetX MNXR29075

135. stachyose transport via ABC system (import)
   ATP [cytoplasm] + Water [cytoplasm] + Stachyose [extracellular] -> ADP [cytoplasm] + proton [cytoplasm] + hydrogenphosphate [cytoplasm] + Stachyose [cytoplasm]

136. Succinate transport via diffusion
   Succinate [cytoplasm] <-> Succinate [extracellular]

137. sucrose transport via PEP:Pyr PTS, EC 2.7.1.69
   Phosphoenolpyruvate [cytoplasm] + Sucrose [extracellular] -> Pyruvate [cytoplasm] + Sucrose 6-phosphate [cytoplasm]
   Genes: LPP120_RS00955 and unknown gene and LPP120_RS00955 and LPP120_RS00460
   MetaNetX MNXR4963

138. sulfoacetate transport via ABC system
   ATP [cytoplasm] + Water [cytoplasm] + sulfoacetate [extracellular] -> ADP [cytoplasm] + proton [cytoplasm] + hydrogenphosphate [cytoplasm] + sulfoacetate [cytoplasm]
   Genes: LPP120_RS11985 and LPP120_RS11990 and unknown gene
   MetaNetX MNXR4964

139. D-Tagatose transport via ABC system
   ATP [cytoplasm] + Water [cytoplasm] + D-tagatose [extracellular] -> ADP [cytoplasm] + proton [cytoplasm] + hydrogenphosphate [cytoplasm] + D-tagatose [cytoplasm]

140. taurine transport via ABC system, EC 3.6.3.36
   ATP [cytoplasm] + Water [cytoplasm] + Taurine [extracellular] -> ADP [cytoplasm] + proton [cytoplasm] + hydrogenphosphate [cytoplasm] + Taurine [cytoplasm]
   Genes: (LPP120_RS11985 and unknown gene and LPP120_RS11990) or LPP120_RS11970
   MetaNetX MNXR4988

141. Tetrahydrofolate secretion
   5,6,7,8-Tetrahydrofolate [cytoplasm] -> 5,6,7,8-Tetrahydrofolate [extracellular]

142. thiamine transport via ABC system
   ATP [cytoplasm] + Water [cytoplasm] + Thiamin [extracellular] -> ADP [cytoplasm] + proton [cytoplasm] + hydrogenphosphate [cytoplasm] + Thiamin [cytoplasm]
   Genes: 1256223.3.2694.peg
   MetaNetX MNXR5051

143. L-threonine reversible transport via proton symport
   proton [extracellular] + L-threonine [extracellular] <-> proton [cytoplasm] + L-threonine [cytoplasm]
   MetaNetX MNXR5067

144. trehalose transport via PEP:Pyr PTS, EC 2.7.1.69
   Phosphoenolpyruvate [cytoplasm] + Trehalose [extracellular] -> Pyruvate [cytoplasm] + alpha,alpha-Trehalose 6-phosphate [cytoplasm]
   Genes: unknown gene and LPP120_RS00460 and (LPP120_RS09985 or LPP120_RS03945) and (LPP120_RS09985 or LPP120_RS03945)
   MetaNetX MNXR5126

145. L-tryptophan reversible transport via proton symport
   proton [extracellular] + L-tryptophan [extracellular] <-> proton [cytoplasm] + L-tryptophan [cytoplasm]
   MetaNetX MNXR5145

146. Thiosulfate Transport via Sodium Symport
   3 Sodium [extracellular] + thiosulfate(2-) [extracellular] <-> 3 Sodium [cytoplasm] + thiosulfate(2-) [cytoplasm]
   MetaNetX MNXR104967

147. L-tyrosine reversible transport via proton symport
   proton [extracellular] + L-tyrosine [extracellular] <-> proton [cytoplasm] + L-tyrosine [cytoplasm]
   MetaNetX MNXR5180

148. uracil transport in via proton symport
   proton [extracellular] + uracil [extracellular] -> proton [cytoplasm] + uracil [cytoplasm]
   Genes: LPP120_RS10270

149. Urea Transport via Facilitate Diffusion
   Urea [extracellular] <-> Urea [cytoplasm]
   MetaNetX MNXR105156

150. L-valine transport via ABC system
   ATP [cytoplasm] + Water [cytoplasm] + L-valine [extracellular] -> ADP [cytoplasm] + proton [cytoplasm] + hydrogenphosphate [cytoplasm] + L-valine [cytoplasm]
   Genes: 1256223.3.611_22.peg or 1256223.3.612_23.peg or 1256223.3.613_26.peg or 1256223.3.614_25.peg or 1256223.3.615_24.peg
   MetaNetX MNXR5322

151. L-valine reversible transport via proton symport
   proton [extracellular] + L-valine [extracellular] <-> proton [cytoplasm] + L-valine [cytoplasm]
   Genes: LPP120_RS09625 or LPP120_RS06740
   MetaNetX MNXR5323

152. L-Valine Transport in via Sodium Symport
   Sodium [extracellular] + L-valine [extracellular] -> Sodium [cytoplasm] + L-valine [cytoplasm]
   Genes: 1256223.3.1221_27.peg or 1256223.3.559_27.peg
   MetaNetX MNXR105189

153. xanthine transport in via proton symport
   proton [extracellular] + Xanthine [extracellular] -> proton [cytoplasm] + Xanthine [cytoplasm]
   Genes: 1256223.3.2389.peg

154. D-Xylose Reversible Transport
   aldehydo-D-xylose [extracellular] <-> aldehydo-D-xylose [cytoplasm]
   Genes: WP_003591692.1 or LPP120_RS09965
   MetaNetX MNXR105270

155. Major Facilitator(MFS) TCDB:2.A.1.14.6
   Chloride [extracellular] <-> Chloride [cytoplasm]
   MetaNetX MNXR1218

156. Copper transport via ABC system, EC 3.6.3.4
   ATP [cytoplasm] + Cu2+ [extracellular] + Water [cytoplasm] -> ADP [cytoplasm] + Cu2+ [cytoplasm] + proton [cytoplasm] + hydrogenphosphate [cytoplasm]
   Genes: LPP120_RS11810 or LPP120_RS00390 or LPP120_RS09190 or LPP120_RS10590 or WP_003594862.1
   MetaNetX MNXR19990

157. Copper export via ATPase, EC 3.6.3, 3.6.3.4
   ATP [cytoplasm] + Cu2+ [cytoplasm] + Water [cytoplasm] -> ADP [cytoplasm] + Cu2+ [extracellular] + proton [cytoplasm] + hydrogenphosphate [cytoplasm]
   Genes: LPP120_RS10590 or WP_003594862.1 or LPP120_RS11810 or LPP120_RS00390 or LPP120_RS09190
   MetaNetX MNXR19990

158. Folate Transport by ABCa11
   ATP [cytoplasm] + Folate [cytoplasm] + Water [cytoplasm] -> ADP [cytoplasm] + Folate [extracellular] + proton [cytoplasm] + hydrogenphosphate [cytoplasm]
   Genes: 1256223.3.1384_25.peg

159. Folate transport via ECF transporter
   ATP [cytoplasm] + Folate [extracellular] + Water [cytoplasm] -> ADP [cytoplasm] + Folate [cytoplasm] + proton [cytoplasm] + hydrogenphosphate [cytoplasm]

160. Folate secretion
   Folate [cytoplasm] -> Folate [extracellular]

161. magnesium transport via ABC system, EC 3.6.3.2
   ATP [cytoplasm] + Water [cytoplasm] + magnesium [extracellular] -> ADP [cytoplasm] + proton [cytoplasm] + magnesium [cytoplasm] + hydrogenphosphate [cytoplasm]
   MetaNetX MNXR3513

162. magnesium transport in/out via permease (no H+)
   magnesium [cytoplasm] <-> magnesium [extracellular]
   Genes: LPP120_RS02760 or LPP120_RS07510 or LPP120_RS00245 or LPP120_RS09745
   MetaNetX MNXR3516